PSTv2 (gregmedlock/psy_recon), a genome-scale metabolic model of an organism or community that the file does not name: subsystems with one or two reactions

Ascorbate and aldarate metabolism
1. D-Glucuronolactone:NAD+ oxidoreductase, EC 1.2.1.3
   Glucurone + NAD + 2 H2O ⇌ D-Glucarate + NADH + 3 H+  (cytosol)
   Genes: PSPTO_0092

Sulfur metabolism
1. sulfite reductase (NADPH2), EC 1.8.1.2, 1.8.2.2
   H2S + 3 H2O + 3 NADP ⇌ 4 H+ + 3 NADPH + Sulfite  (cytosol)
   Genes: PSPTO_4877
2. 3',5'-bisphosphate nucleotidase, EC 3.1.3.7
   H2O + Adenosine 3-5-bisphosphate → H+ + Phosphate + AMP  (cytosol)
   Genes: PSPTO_5401

Pentose and glucuronate interconversions
1. 2-deoxy-D-gluconate 3-dehydrogenase, EC 1.1.1.125
   2-Deoxy-D-gluconate + NAD ⇌ 3-Dehydro-2-deoxy-D-gluconate + NADH + H+  (cytosol)
   Genes: PSPTO_0766

Starch and sucrose metabolism
1. UDPglucose 6-dehydrogenase, EC 1.1.1.22
   UDP-glucose + 2 NAD + H2O ⇌ UDPglucuronate + 2 NADH + 3 H+  (cytosol)
   Genes: PSPTO_2891 or PSPTO_1243

Citrate cycle (TCA cycle)
1. pyruvate dehydrogenase (dihydrolipoamide dehydrogenase), EC 1.8.1.4
   Dihydrolipoamide + NAD ⇌ Lipoamide + NADH + H+  (cytosol)
   Genes: PSPTO_2201

Glutathione metabolism
1. glutathione-disulfide reductase, EC 1.6.4.2, 1.8.1.7
   NADP + 2 GSH ⇌ Oxidized glutathione + H+ + NADPH  (cytosol)
   Genes: PSPTO_4254

Riboflavin metabolism
1. 5-amino-6-(5-phosphoribosylamino)uracil reductase, EC 1.1.1.193
   5-Amino-6--5-phosphoribitylaminouracil + NADP ⇌ 5-Amino-6--5-phosphoribosylaminouracil + H+ + NADPH  (cytosol)
   Genes: PSPTO_0690

Glutamate metabolism
1. NAD synthase, EC 6.3.5.1
   Deamido-NAD + H2O + ATP + L-Glutamine → NAD + L-Glutamate + PPi + AMP  (cytosol)
   Genes: PSPTO_4922

Tyrosine metabolism
1. homogentisate 1,2-dioxygenase, EC 1.13.11.5
   Homogentisate + O2 → H+ + 4-Maleylacetoacetate  (cytosol)
   Genes: PSPTO_3551
2. maleylacetoacetate isomerase, EC 5.2.1.2
   4-Maleylacetoacetate ⇌ Fumarylacetoacetate  (cytosol)
   Genes: PSPTO_2032

Glycerolipid synthesis
1. Phosphatidylglycerol synthase (n-C16:0 16:1), EC 2.7.8.5
   CDP-pa160161 + Glycerol-3-phosphate → CMP + pgp160161 + H+  (cytosol)
   Genes: PSPTO_5536 or PSPTO_3022

Galactose metabolism
1. UDPglucose 4-epimerase, EC 5.1.3.2
   UDP-glucose ⇌ UDP-galactose  (cytosol)
   Genes: PSPTO_1756 or PSPTO_2900 or PSPTO_0678

Thiamine metabolism
1. thiamine-phosphate diphosphorylase, EC 2.5.1.3
   4-Amino-2-methyl-5-diphosphomethylpyrimidine + 4-Methyl-5--2-phosphoethyl-thiazole + H+ ⇌ Thiamine phosphate + PPi  (cytosol)
   Genes: PSPTO_4397
2. 4-amino-5-hydroxymethyl-2-methylpyrimidine synthetase
   H2O + AIR ⇌ Toxopyrimidine + 2 H+ + Phosphate + 0.5 O2 + Glycolaldehyde  (cytosol)
   Genes: PSPTO_4976

Phenazine biosynthesis
1. alanine transaminase
   Pyridoxal phosphate + L-Alanine ⇌ Pyridoxamine phosphate + Pyruvate  (cytosol)
   Genes: PSPTO_4632

Fructose and mannose metabolism
1. mannose-1-phosphate guanylyltransferase (GDP) reversible, EC 2.7.7.22
   D-Mannose1-phosphate + GDP ⇌ GDP-mannose + H+ + Phosphate  (cytosol)
   Genes: PSPTO_1232

Arginine and proline metabolism
1. agmatine deiminase, EC 3.5.3.12
   H2O + Agmatine → N-Carbamoylputrescine + NH3  (cytosol)
   Genes: PSPTO_5393
2. N-Carbamoylputrescine amidohydrolase, EC 3.5.1.53
   2 H+ + H2O + N-Carbamoylputrescine → CO2 + NH3 + Putrescine  (cytosol)
   Genes: PSPTO_5394

Biotin metabolism
1. dethiobiotin synthase, EC 6.3.3.3
   7-8-Diaminononanoate + CO2 + ATP → Dethiobiotin + 3 H+ + Phosphate + ADP  (cytosol)
   Genes: PSPTO_0498

Carbohydrate Metabolism
1. beta-D-Glucoside glucohydrolase, EC 3.2.1.21, 3.2.1.74
   H2O + CELB → 2 D-Glucose  (cytosol)
   Genes: PSPTO_4290

Butanoate metabolism
1. 3-oxoacid CoA-transferase (Succinyl-CoA: acetoacetate), EC 2.8.3.5
   Succinyl-CoA + Acetoacetate ⇌ Acetoacetyl-CoA + Succinate  (cytosol)
   Genes: PSPTO_3455

Nitrogen metabolism
1. carbamate hydro-lyase, EC 4.2.1.104
   Cyanate + H2O ⇌ Carbamate  (cytosol)
   Genes: PSPTO_1930

Quorum sensing
1. 3-oxo-C12-homoserine lactone acylase, EC 3.5.1.97
   N-(3-oxo-dodecanoyl)-L-homoserine lactone + H2O ⇌ 3-Oxododecanoate + homoserine lactone + H+  (cytosol)
   Genes: PSPTO_2161

Terpenoid backbone biosynthesis
1. undecaprenyl-diphosphate synthase, EC 2.5.1.-, 2.5.1.31
   Isopentenyldiphosphate + all trans Decaprenyl diphosphate → Bactoprenyl diphosphate + PPi  (cytosol)
   Genes: PSPTO_1538

Glycerophospholipid metabolism
1. anteisoheptadecanoyl-phosphatidylserine decarboxylase, EC 4.1.1.65
   2 H+ + Dianteisoheptadecanoylphosphatidylserine ⇌ Dianteisoheptadecanoylphosphatidylethanolamine + CO2  (cytosol)
   Genes: PSPTO_4955

Metabolism of terpenoids and polyketides
1. glucose-1-phosphate thymidylyltransferase, EC 2.7.7.24, 2.7.7.33
   Glucose-1-phosphate + TTP ⇌ PPi + dTDPglucose  (cytosol)
   Genes: PSPTO_1079